Murein Biosynthesis in an organism or community that the file does not name
Subsystem of iECSE_1348 (pascalaldo/bigg_models_data), a genome-scale metabolic model of an organism or community that the file does not name. It holds 15 reactions and 10 genes.
The model file names no subsystems; reactions are grouped by the subsystem or pathway that their identifiers have in BiGG, VMH, KEGG or MetaCyc, so a group may be only a fragment of its pathway.

1. murein polymerizing transglycosylase (MPTG)
   2 Undecaprenyl-diphospho-N-acetylmuramoyl-(N-acetylglucosamine)-L-ala-D-glu-meso-2,6-diaminopimeloyl-D-ala-D-ala [cytosol] => 2 H+ [cytosol] + two linked disacharide pentapeptide murein units (uncrosslinked, middle of chain) [periplasm] + 2 Undecaprenyl diphosphate [cytosol]
   Genes: (ECSE_3657 and ECSE_1132) or (ECSE_0149 and ECSE_1132) or (ECSE_1132 and ECSE_2805)

2. murein crosslinking transpeptidase 1A:(A2pm->D-ala) (periplasm) (MCTP1App)
   two linked disacharide pentapeptide murein units (uncrosslinked, middle of chain) => D-Alanine + two disacharide linked murein units, pentapeptide crosslinked tetrapeptide (A2pm->D-ala) (middle of chain)  (periplasm)
   Genes: ECSE_0086 or ECSE_0703 or ECSE_0149 or ECSE_3657

3. murein D,D-carboxypeptidase (murein5px4p) (periplasm) (MDDCP1pp), EC 3.4.16.4
   H2O + two disacharide linked murein units, pentapeptide crosslinked tetrapeptide (A2pm->D-ala) (middle of chain) => D-Alanine + two disacharide linked murein units, tetrapeptide corsslinked tetrapeptide (A2pm->D-ala) (middle of chain)  (periplasm)
   Genes: ECSE_0699 or ECSE_3466 or ECSE_0897 or ECSE_2283

4. murein L,D-carboxypeptidase (murein5px4p) (periplasm) (MLDCP1App), EC 3.4.17.13
   H2O + two disacharide linked murein units, pentapeptide crosslinked tetrapeptide (A2pm->D-ala) (middle of chain) => D-Alanyl-D-alanine + two disacharide linked murein units, tripeptide crosslinked tetrapeptide (A2pm->D-ala) (middle of chain)  (periplasm)

5. murein crosslinking transpeptidase 1B:(A2pm->A2pm) (periplasm) (MCTP1Bpp)
   two linked disacharide pentapeptide murein units (uncrosslinked, middle of chain) => D-Alanyl-D-alanine + two disacharide linked murein units, pentapeptide corsslinked tripeptide (A2pm->A2pm) (middle of chain)  (periplasm)
   Genes: ECSE_0149 or ECSE_3657

6. murein L,D-carboxypeptidase (murein5px3p) (periplasm) (MLDCP3App), EC 3.4.17.13
   H2O + two disacharide linked murein units, pentapeptide corsslinked tripeptide (A2pm->A2pm) (middle of chain) => D-Alanyl-D-alanine + two disacharide linked murein units, tripeptide crosslinked tripeptide (A2pm->A2pm) (middle of chain)  (periplasm)

7. murein D,D-carboxypeptidase (murein5p5p) (periplasm) (MDDCP3pp), EC 3.4.16.4
   H2O + two linked disacharide pentapeptide murein units (uncrosslinked, middle of chain) => D-Alanine + two linked disacharide pentapeptide and tetrapeptide murein units (uncrosslinked, middle of chain)  (periplasm)
   Genes: ECSE_0699 or ECSE_3466 or ECSE_0897 or ECSE_2283

8. murein D,D-carboxypeptidase (murein5p4p) (periplasm) (MDDCP4pp), EC 3.4.16.4
   H2O + two linked disacharide pentapeptide and tetrapeptide murein units (uncrosslinked, middle of chain) => D-Alanine + two linked disacharide tetrapeptide murein units (uncrosslinked, middle of chain)  (periplasm)
   Genes: ECSE_0699 or ECSE_3466 or ECSE_0897 or ECSE_2283

9. murein L,D-carboxypeptidase (murein4p4p) (periplasm) (MLDCP1Bpp), EC 3.4.17.13
   H2O + two linked disacharide tetrapeptide murein units (uncrosslinked, middle of chain) => D-Alanine + two linked disacharide tetrapeptide and tripeptide murein units (uncrosslinked, middle of chain)  (periplasm)

10. murein L,D-carboxypeptidase (murein4p3p) (periplasm) (MLDCP2Bpp), EC 3.4.17.13
   H2O + two linked disacharide tetrapeptide and tripeptide murein units (uncrosslinked, middle of chain) => D-Alanine + two linked disacharide tripeptide murein units (uncrosslinked, middle of chain)  (periplasm)

11. murein L,D-carboxypeptidase (murein5p5p) (periplasm) (MLDCP2App), EC 3.4.17.13
   H2O + two linked disacharide pentapeptide murein units (uncrosslinked, middle of chain) => D-Alanyl-D-alanine + two linked disacharide pentapeptide and tripeptide murein units (uncrosslinked, middle of chain)  (periplasm)

12. murein D,D-carboxypeptidase (murein5p3p) (periplasm) (MDDCP5pp), EC 3.4.16.4
   H2O + two linked disacharide pentapeptide and tripeptide murein units (uncrosslinked, middle of chain) => D-Alanine + two linked disacharide tetrapeptide and tripeptide murein units (uncrosslinked, middle of chain)  (periplasm)
   Genes: ECSE_0699 or ECSE_3466 or ECSE_0897 or ECSE_2283

13. murein polymerizing transglycosylase 2 (three linked units) (MPTG2)
   two linked disacharide pentapeptide murein units (uncrosslinked, middle of chain) [periplasm] + Undecaprenyl-diphospho-N-acetylmuramoyl-(N-acetylglucosamine)-L-ala-D-glu-meso-2,6-diaminopimeloyl-D-ala-D-ala [cytosol] => H+ [cytosol] + three linked disacharide pentapeptide murein units (uncrosslinked, middle of chain) [periplasm] + Undecaprenyl diphosphate [cytosol]
   Genes: (ECSE_3657 and ECSE_1132) or (ECSE_0149 and ECSE_1132) or (ECSE_1132 and ECSE_2805)

14. murein crosslinking transpeptidase 1A:(A2pm->D-ala) (periplasm) (MCTP2App)
   three linked disacharide pentapeptide murein units (uncrosslinked, middle of chain) => 2 D-Alanine + three disacharide linked murein units (pentapeptide crosslinked tetrapeptide (A2pm->D-ala) tetrapeptide corsslinked tetrapeptide (A2pm->D-ala)) (middle of chain)  (periplasm)
   Genes: ECSE_0086 or ECSE_0703 or ECSE_3657 or ECSE_0149

15. murein D,D-carboxypeptidase (murein5px4px4p) (periplasm) (MDDCP2pp), EC 3.4.16.4
   H2O + three disacharide linked murein units (pentapeptide crosslinked tetrapeptide (A2pm->D-ala) tetrapeptide corsslinked tetrapeptide (A2pm->D-ala)) (middle of chain) => D-Alanine + three disacharide linked murein units (tetrapeptide crosslinked tetrapeptide (A2pm->D-ala) & tetrapeptide corsslinked tetrapeptide (A2pm->D-ala)) (middle of chain)  (periplasm)
   Genes: ECSE_0699 or ECSE_3466 or ECSE_0897 or ECSE_2283